One subsystem of model_PCC7942_3HPP_SER_DEL_SOLARIS (yazid-hoblos/SOLARIS), a genome-scale metabolic model of an organism or community that the file does not name: 4 reactions and 4 genes.
The model file names no subsystems; reactions are grouped by the subsystem or pathway that their identifiers have in BiGG, VMH, KEGG or MetaCyc, so a group may be only a fragment of its pathway.

- Acetate + ATP ⇌ Acetyl phosphate + ADP in the cytosol. Acetate kinase (EC 2.7.2.15, 2.7.2.1), encoded by SYNPCC7942_RS10540. Rhea 11354, 11355; KEGG R00315; MetaNetX MNXR95269.
- D-Lactate + NAD+ ⇌ H+ + NADH + Pyruvate in the cytosol. D-lactate dehydrogenase (EC 1.1.1.28), encoded by SYNPCC7942_RS06885. Rhea 16370, 16371; KEGG R00704; MetaNetX MNXR101037.
- CoA + Flavodoxin (oxidized) - obsolete + H+ + Pyruvate → Acetyl-CoA + CO2 + Flavodoxin (reduced) - obsolete in the cytosol. Pyruvate flavodoxin oxidoreductase (EC 1.2.7.-, 1.2.7.1), encoded by SYNPCC7942_RS12115. KEGG R10866; MetaNetX MNXR102515.
- Acetate + ATP + CoA → Acetyl-CoA + AMP + Diphosphate in the cytosol. Acetyl-CoA synthetase (EC 6.2.1.1), encoded by SYNPCC7942_RS06910. Rhea 23179, 23178; KEGG R00235; MetaNetX MNXR95413.

Subsystem: Pyruvate metabolism